Propanoate metabolism in Enterococcus mundtii ATCC 882
Subsystem of AGORA2 Enterococcus mundtii ATCC 882, a genome-scale metabolic model of Enterococcus mundtii ATCC 882, version 2.01. It holds 4 reactions and 4 genes.

1. Acetoacetyl Coenzyme A:Acetate Coa-Transferase, EC 6.2.1.16
   Acetoacetate + ATP + CoA => Acetoacetyl-CoA + AMP + Diphosphate  (cytosol)
   Genes: UAC_RS08170 and unknown gene
   Rhea 16120; KEGG R01357; MetaNetX MNXR95136

2. 2-Oxobutanoate formate lyase, EC 2.3.1.54
   2-Oxobutanoate + CoA => Formate + Propanoyl-CoA  (cytosol)
   Genes: UAC_RS09535
   MetaNetX MNXR3938

3. Phosphate acetyltransferase, EC 2.3.1.8
   phosphate + Propanoyl-CoA => CoA + Propanoyl phosphate  (cytosol)
   Genes: UAC_RS04775
   MetaNetX MNXR4501

4. Propionate kinase, EC 2.7.2.1
   ADP + Propanoyl phosphate <=> ATP + Propionate  (cytosol)
   Genes: UAC_RS01885
   MetaNetX MNXR4375

Genes: UAC_RS08170, UAC_RS09535, UAC_RS01885, UAC_RS04775